One subsystem of Path2Models BMID000000140693, a genome-scale metabolic model of Roseiflexus sp. (strain RS-1): 13 reactions and 26 genes.
The model assigns no subsystems; reactions are grouped by the KEGG pathway of their KEGG reaction, so a group may be only a fragment of its pathway. Arrows are two-way because the pipeline did not curate directions.

1. Acetyl-CoA:acetyl-CoA C-acetyltransferase, EC 2.3.1.16, 2.3.1.9
   CoA + acetoacetyl-CoA(4-) <-> 2 acetyl-CoA(4-)  (intracellular)
   Genes: RoseRS_0429 or RoseRS_2545 or RoseRS_3911 or RoseRS_4348
   KEGG R00238

2. Succinyl-CoA:acetyl-CoA C-acyltransferase, EC 2.3.1.-, 2.3.1.16, 2.3.1.174
   CoA + 3-oxoadipyl-CoA(5-) <-> acetyl-CoA(4-) + succinyl-CoA(5-)  (intracellular)
   Genes: RoseRS_2969
   KEGG R00829

3. acetaldehyde:NAD+ oxidoreductase (CoA-acetylating), EC 1.2.1.10
   H(+) + NADH(2-) + acetyl-CoA(4-) <-> CoA + acetaldehyde + NAD(+)  (intracellular)
   Genes: RoseRS_2572 or MetaCyc_GH5Z_840_MONOMER or MetaCyc_GH5Z_2613_MONOMER or MetaCyc_GH5Z_3242_MONOMER or MetaCyc_GH5Z_3534_MONOMER or MetaCyc_GH5Z_4245_MONOMER or MetaCyc_GH5Z_2608_MONOMER
   KEGG R00228

4. 4-hydroxy-2-oxopentanoate pyruvate-lyase (acetaldehyde-forming), EC 4.1.3.39
   pyruvate + acetaldehyde <-> 4-hydroxy-2-oxopentanoate  (intracellular)
   Genes: RoseRS_2573 or MetaCyc_GH5Z_2609_MONOMER
   KEGG R00750

5. benzene,NADH:oxygene 1,2-oxidoreductase, EC 1.14.12.3
   H(+) + NADH(2-) + benzene + dioxygen <-> cis-1,2-dihydrobenzene-1,2-diol + NAD(+)  (intracellular)
   Genes: RoseRS_0716
   KEGG R03543

6. 2-Hydroxymuconate semialdehyde:NAD+ 6-oxidoreductase, EC 1.2.1.-, 1.2.1.32, 1.2.1.85
   2-Hydroxymuconate semialdehyde + H2O + NAD(+) <-> H(+) + NADH(2-) + (3E)-2-oxohex-3-enedioate  (intracellular)
   Genes: RoseRS_2577
   KEGG R02762

7. R03966, EC 5.3.2.-, 5.3.2.6
   (3E)-2-oxohex-3-enedioate <-> (3E)-2-oxohex-3-enedioate  (intracellular)
   Genes: RoseRS_2575
   KEGG R03966

8. 2,3-dihydroxybenzenesulfonate 2,3-dioxygenase, EC 1.13.11.2
   H2O + 2,3-dihydroxybenzenesulfonate + dioxygen <-> 2 H(+) + (3E)-2-oxohex-3-enedioate + HSO(3)(-)  (intracellular)
   Genes: RoseRS_2570 or MetaCyc_GH5Z_2606_MONOMER
   KEGG R07795

9. 4-Oxalocrotonate carboxy-lyase, EC 4.1.1.77
   H(+) + (3E)-2-oxohex-3-enedioate <-> CO(2) + 2-Hydroxy-2,4-pentadienoate  (intracellular)
   Genes: MetaCyc_GH5Z_2614_MONOMER
   KEGG R02602

10. Glutaconyl-1-CoA carboxy-lyase, EC 1.3.8.6, 4.1.1.70
   H(+) + trans-glutaconyl-CoA <-> CO(2) + crotonoyl-CoA(4-)  (intracellular)
   Genes: MetaCyc_GH5Z_3738_MONOMER
   KEGG R03028

11. (S)-3-Hydroxybutanoyl-CoA hydro-lyase, EC 4.2.1.-, 4.2.1.116, 4.2.1.17, 4.2.1.55
   H2O + crotonoyl-CoA(4-) <-> (S)-3-hydroxybutanoyl-CoA(4-)  (intracellular)
   Genes: RoseRS_2302 or MetaCyc_GH5Z_2336_MONOMER or MetaCyc_GH5Z_3874_MONOMER or MetaCyc_GH5Z_4312_MONOMER
   KEGG R03026

12. (S)-3-Hydroxybutanoyl-CoA:NADP+ oxidoreductase, EC 1.1.1.157, 1.1.1.35
   H(+) + acetoacetyl-CoA(4-) + NADPH <-> (S)-3-hydroxybutanoyl-CoA(4-) + NADP(+)  (intracellular)
   Genes: RoseRS_2970
   KEGG R01976

13. Catechol:oxygen 2,3-oxidoreductase (decyclizing), EC 1.13.11.2
   H(+) + 2-Hydroxymuconate semialdehyde <-> H(+) + catechol + dioxygen  (intracellular)
   Genes: RoseRS_2570 or MetaCyc_GH5Z_2606_MONOMER
   KEGG R00816

Genes: RoseRS_0429, RoseRS_2545, RoseRS_3911, RoseRS_4348, RoseRS_2573, MetaCyc_GH5Z_2609_MONOMER, RoseRS_0716, RoseRS_2969, RoseRS_2570, MetaCyc_GH5Z_2606_MONOMER, RoseRS_2575, RoseRS_2577, RoseRS_2572, MetaCyc_GH5Z_840_MONOMER, MetaCyc_GH5Z_2613_MONOMER, MetaCyc_GH5Z_3242_MONOMER, MetaCyc_GH5Z_3534_MONOMER, MetaCyc_GH5Z_4245_MONOMER, MetaCyc_GH5Z_2608_MONOMER, RoseRS_2302, MetaCyc_GH5Z_2336_MONOMER, MetaCyc_GH5Z_3874_MONOMER, MetaCyc_GH5Z_4312_MONOMER, RoseRS_2970, MetaCyc_GH5Z_3738_MONOMER, MetaCyc_GH5Z_2614_MONOMER

Subsystem: Benzoate degradation